Aminophosphonate metabolism in Acinetobacter baumannii strain 1413216.3
Subsystem of iCN718 strain model 1413216.3, a genome-scale metabolic model of Acinetobacter baumannii strain 1413216.3. It holds 3 reactions and 5 genes.

1. 2 aminoethylphosphonate pyruvate transaminase, EC 2.6.1.37
   2-Aminoethylphosphonate + Pyruvate <=> Phosphonoacetaldehyde + L-Alanine  (cytosol)
   Genes: ABAYE2318

2. Phosphonoacetaldehyde hydrolase, EC 3.11.1.1
   Phosphonoacetaldehyde + H2O <=> Acetaldehyde + Phosphate  (cytosol)
   Genes: ABAYE2317

3. CERMT
   2-Aminoethylphosphonate + N-acylsphingosine <=> CMP C9H12N3O8P + Ceramide 1-phosphate(2-)  (cytosol)
   Genes: ABAYE1103 or ABAYE3258 or ABAYE3750

Genes: ABAYE2318, ABAYE2317, ABAYE1103, ABAYE3258, ABAYE3750